Pathway: beta-Alanine metabolism - Pantoea sp. MT58
KEGG pathway pamt00410
Organism: Pantoea sp. MT58 (Prokaryotes > Bacteria > Enterobacteria > Pantoea)
Genes are placed on KEGG's reference pathway by orthology. The organism may not use every step.
Only part of this genome's gene assignments is listed here.
Class: Metabolism > Metabolism of other amino acids

Reactions:
- Propenoyl-CoA <=> 3-Hydroxypropionyl-CoA. 3-Hydroxypropionyl-CoA <=> Propenoyl-CoA + H2O (R03045, EC 4.2.1.17). Catalysed by 3-hydroxyacyl-CoA dehydrogenase / enoyl-CoA hydratase / 3-hydroxybutyryl-CoA epimerase: fadJ (IAI47_06130); 3-hydroxyacyl-CoA dehydrogenase / enoyl-CoA hydratase / 3-hydroxybutyryl-CoA epimerase / enoyl-CoA isomerase: fadB (IAI47_18230).
- beta-Alanine <=> 3-Oxopropanoate. beta-Alanine + 2-Oxoglutarate <=> 3-Oxopropanoate + L-Glutamate (R00908, EC 2.6.1.19). Catalysed by 4-aminobutyrate aminotransferase: gabT (IAI47_19475); 4-aminobutyrate aminotransferase / (S)-3-amino-2-methylpropionate transaminase / 5-aminovalerate transaminase: gabT (IAI47_07640).
- beta-Alanine => Pantothenate. ATP + (R)-Pantoate + beta-Alanine <=> AMP + Diphosphate + Pantothenate (R02473, EC 6.3.2.1). Catalysed by pantoate--beta-alanine ligase: panC (IAI47_15660).
- L-Aspartate => beta-Alanine. L-Aspartate <=> beta-Alanine + CO2 (R00489, EC 4.1.1.11). Catalysed by aspartate 1-decarboxylase: panD (IAI47_15665).
- 3-Aminopropanal => beta-Alanine. 3-Aminopropanal + NAD+ + H2O <=> beta-Alanine + NADH + H+ (R00904, EC 1.2.1.3). Catalysed by aldehyde dehydrogenase (NAD+): IAI47_07585.
- 4-Aminobutyraldehyde => 4-Aminobutanoate. 4-Aminobutyraldehyde + NAD+ + H2O <=> 4-Aminobutanoate + NADH + H+ (R02549, EC 1.2.1.3). Catalysed by aldehyde dehydrogenase (NAD+): IAI47_07585.
